Monoterpenoid biosynthesis in Helicobacter pylori (strain B38)
Subsystem of Path2Models BMID000000140862, a genome-scale metabolic model of Helicobacter pylori (strain B38). It holds 2 reactions.
The model assigns no subsystems; reactions are grouped by the KEGG pathway of their KEGG reaction, so a group may be only a fragment of its pathway. Arrows are two-way because the pipeline did not curate directions.

1. geranyl-diphosphate diphosphate-lyase [(3S)-linalool-forming] (MNXR57240_i), EC 4.2.3.-, 4.2.3.25
   Geranyl diphosphate + H2O <=> diphosphate(3-) + (S)-linalool  (intracellular)

2. geranyl-diphosphate diphosphate-lyase [(3R)-linalool-forming] (MNXR57241_i), EC 4.2.3.26
   Geranyl diphosphate + H2O <=> diphosphate(3-) + (R)-linalool  (intracellular)